One subsystem of model_modified (SysBioChalmers/EnzymeConstrained_humanModels), a genome-scale metabolic model of Homo sapiens: 69 reactions and 18 genes.

1. beta oxidation of 3-S-hydroxy-pravastatin-CoA to tatranor-CoA derivative in hepatocytes, mitochondria, EC 1.3.99.-, 4.2.1.17, 1.1.1.211, 2.3.1.16
   2 CoA + 2 FAD + 2 H2O + 2 NAD+ + 3'-S-hydroxy-pravastatin-CoA -> 2 acetyl-CoA + 2 FADH2 + 2 H+ + 2 NADH + O2 + 3'-S-hydroxy-pravastatin-tetranor-CoA  (mitochondria)
   Genes: ACADVL or HADHA or HADHB
   Evidence: PMID 1680649

2. efflux of 3-S-hydroxy-pravastatin-tetranor into bile
   ATP [cytosol] + H2O [cytosol] + 3'-S-hydroxy-pravastatin-tetranor [cytosol] -> ADP [cytosol] + H+ [cytosol] + Pi [cytosol] + 3'-S-hydroxy-pravastatin-tetranor [extracellular]
   Genes: ABCG2
   Evidence: PMID 16714062, 17177112

3. exit of 3-S-hydroxy-pravastatin-tetranor into hepatic vein
   3'-S-hydroxy-pravastatin-tetranor [cytosol] <-> 3'-S-hydroxy-pravastatin-tetranor [extracellular]
   Evidence: PMID 1680649, 11192473, 9804052, 16714062, 18563955

4. efflux of 3-S-hydroxy-pravastatin into bile
   ATP [cytosol] + H2O [cytosol] + 3'-S-hydroxy-pravastatin [cytosol] -> ADP [cytosol] + H+ [cytosol] + Pi [cytosol] + 3'-S-hydroxy-pravastatin [extracellular]
   Genes: ABCG2
   Evidence: PMID 16714062, 17177112

5. 3-hydroxy pravastatin exit into portal blood
   3'-S-hydroxy-pravastatin [cytosol] <-> 3'-S-hydroxy-pravastatin [extracellular]
   Evidence: PMID 11192473

6. efflux of 3-alpha-iso-pravastatin into bile
   ATP [cytosol] + H2O [cytosol] + 3-alpha-iso-pravastatin [cytosol] -> ADP [cytosol] + H+ [cytosol] + Pi [cytosol] + 3-alpha-iso-pravastatin [extracellular]
   Genes: ABCG2
   Evidence: PMID 16714062, 17177112

7. 3-alpha-iso-pravastatin exit into portal blood
   3-alpha-iso-pravastatin [cytosol] <-> 3-alpha-iso-pravastatin [extracellular]
   Evidence: PMID 11192473

8. efflux of 3-keto-5,6,-dihydroxy-pravastatin into bile
   ATP [cytosol] + H2O [cytosol] + 3-keto-5,6,-dihydroxy-pravastatin [cytosol] -> ADP [cytosol] + H+ [cytosol] + Pi [cytosol] + 3-keto-5,6,-dihydroxy-pravastatin [extracellular]
   Genes: ABCG2
   Evidence: PMID 16714062, 17177112

9. exit of 3-keto-5,6,-dihydroxy-pravastatin into hepatic vein
   3-keto-5,6,-dihydroxy-pravastatin [cytosol] <-> 3-keto-5,6,-dihydroxy-pravastatin [extracellular]
   Evidence: PMID 1680649, 11192473, 9804052, 16714062, 18563955

10. efflux of 5,6-epoxy-3-alpha-iso-pravastatin into bile
   ATP [cytosol] + H2O [cytosol] + 5,6-epoxy-3-alpha-iso-pravastatin [cytosol] -> ADP [cytosol] + H+ [cytosol] + Pi [cytosol] + 5,6-epoxy-3-alpha-iso-pravastatin [extracellular]
   Genes: ABCG2
   Evidence: PMID 16714062, 17177112

11. exit of 5,6-epoxy-3-alpha-iso-pravastatin into hepatic vein
   5,6-epoxy-3-alpha-iso-pravastatin [cytosol] <-> 5,6-epoxy-3-alpha-iso-pravastatin [extracellular]
   Evidence: PMID 1680649, 11192473, 9804052, 16714062, 18563955

12. efflux of 6-epipravastatin into bile
   ATP [cytosol] + H2O [cytosol] + 6-epipravastatin [cytosol] -> ADP [cytosol] + H+ [cytosol] + Pi [cytosol] + 6-epipravastatin [extracellular]
   Genes: ABCG2
   Evidence: PMID 16714062, 17177112

13. 6-epi-pravastatin exit into portal blood
   6-epipravastatin [cytosol] <-> 6-epipravastatin [extracellular]
   Evidence: PMID 11192473

14. efflux of 7-hydroxy-3-alpha-iso-pravastatin into bile
   ATP [cytosol] + H2O [cytosol] + 7-hydroxy-3-alpha-iso-pravastatin [cytosol] -> ADP [cytosol] + H+ [cytosol] + Pi [cytosol] + 7-hydroxy-3-alpha-iso-pravastatin [extracellular]
   Genes: ABCG2
   Evidence: PMID 16714062, 17177112

15. exit of 7-hydroxy-3-alpha-iso-pravastatin into hepatic vein
   7-hydroxy-3-alpha-iso-pravastatin [cytosol] <-> 7-hydroxy-3-alpha-iso-pravastatin [extracellular]
   Evidence: PMID 1680649, 11192473, 9804052, 16714062, 18563955

16. uptake of allopurinol by the enterocytes
   H+ [extracellular] + allopurinol [extracellular] -> H+ [cytosol] + allopurinol [cytosol]
   Genes: SLC28A3
   Evidence: PMID 17655371

17. oxidation of allopurinol to oxypurinol in hepatocytes, EC 1.17.3.2, 1.2.3.1
   H2O + O2 + allopurinol -> H2O2 + oxypurinol  (cytosol)
   Genes: XDH
   Evidence: PMID 17655371

18. uptake of acetaminophen by enterocytes
   acetaminophen/paracetamol [extracellular] <-> acetaminophen/paracetamol [cytosol]
   Evidence: PMID 8165189, 34689

19. sulphation of acetaminophen in hepatocytes, EC 2.8.2.1
   PAPS + acetaminophen/paracetamol -> H+ + PAP + sulphate-conjugate-acetaminophen  (cytosol)
   Genes: SULT1A1
   Evidence: PMID 2088871, 11535246, 9194521, 11215692

20. efflux of acetaminophen-sulphate into hepatic vein
   ATP [cytosol] + H2O [cytosol] + sulphate-conjugate-acetaminophen [cytosol] -> ADP [cytosol] + H+ [cytosol] + Pi [cytosol] + sulphate-conjugate-acetaminophen [extracellular]
   Genes: ABCC4
   Evidence: PMID 17640958

21. uptake of atorvastatin by enterocytes by MCT1
   H+ [extracellular] + atorvastatin-acid [extracellular] <-> H+ [cytosol] + atorvastatin-acid [cytosol]
   Genes: SLC16A1
   Evidence: PMID 10751037, 14695265, 9639576

22. exit of cerivastatin-M1 into hepatic vein
   cerivastatin-M1 [cytosol] <-> cerivastatin-M1 [extracellular]
   Evidence: PMID 10976657

23. efflux of cerivastatin-M1 into bile
   ATP [cytosol] + H2O [cytosol] + cerivastatin-M1 [cytosol] -> ADP [cytosol] + H+ [cytosol] + Pi [cytosol] + cerivastatin-M1 [extracellular]
   Genes: ABCG2

24. efflux of cerivastatin-M23 into bile
   ATP [cytosol] + H2O [cytosol] + cerivastatin-M23 [cytosol] -> ADP [cytosol] + H+ [cytosol] + Pi [cytosol] + cerivastatin-M23 [extracellular]
   Genes: ABCG2

25. exit of cerivastatin-M23 into hepatic vein
   cerivastatin-M23 [cytosol] <-> cerivastatin-M23 [extracellular]
   Evidence: PMID 10976657

26. efflux of cerivastatin-M24 into bile
   ATP [cytosol] + H2O [cytosol] + cerivastatin-M24 [cytosol] -> ADP [cytosol] + H+ [cytosol] + Pi [cytosol] + cerivastatin-M24 [extracellular]
   Genes: ABCG2

27. exit of cerivastatin-M24 into hepatic vein
   cerivastatin-M24 [cytosol] <-> cerivastatin-M24 [extracellular]
   Evidence: PMID 10976657

28. efflux of desacyl dehydro-pravastatin into bile
   ATP [cytosol] + H2O [cytosol] + desacyl dehydro-pravastatin [cytosol] -> ADP [cytosol] + H+ [cytosol] + Pi [cytosol] + desacyl dehydro-pravastatin [extracellular]
   Genes: ABCG2
   Evidence: PMID 16714062, 17177112

29. exit of desacyl dehydro-pravastatin into hepatic vein
   desacyl dehydro-pravastatin [cytosol] <-> desacyl dehydro-pravastatin [extracellular]
   Evidence: PMID 1680649, 11192473, 9804052, 16714062, 18563955

30. efflux of fluvastatin from enterocytes into portal blood
   fluvastatin [cytosol] <-> fluvastatin [extracellular]
   Evidence: PMID 11368292

31. passive diffusion of ibuprofen_R
   ibuprofen-R [extracellular] <-> ibuprofen-R [cytosol]
   Evidence: PMID 20726987

32. thioesterification of ibuprofen_R in hepatocytes, EC 6.2.1.3
   ATP + CoA + ibuprofen-R -> AMP + PPi + ibuprofen-CoA-R form  (cytosol)
   Genes: ACSL1
   Evidence: PMID 10725307, 1859831, 8381432, 18988084

33. chiral conversion of R to S form of iburpofen in hepatocytes, EC 5.1.99.4
   ibuprofen-CoA-R form <-> ibuprofen-CoA-S form  (cytosol)
   Genes: AMACR
   Evidence: PMID 8381432, 19949916

34. hydrolysis of ibuprofen-CoA in hepatocytes, EC 3.1.2.2, 3.1.2.27, 3.1.2.-
   H2O + ibuprofen-CoA-S form -> CoA + H+ + ibuprofen-S  (cytosol)
   Genes: ACOT8
   Evidence: PMID 9299485

35. efflux of N-desmethyl-rosuvastatin into bile
   ATP [cytosol] + H2O [cytosol] + N-desmethyl-rosuvastatin [cytosol] -> ADP [cytosol] + H+ [cytosol] + Pi [cytosol] + N-desmethyl-rosuvastatin [extracellular]
   Genes: ABCG2

36. efflux of pitavastatin by BCRP from the enterocytes into lumen
   ATP [cytosol] + H2O [cytosol] + pitavastatin [cytosol] -> ADP [cytosol] + H+ [cytosol] + Pi [cytosol] + pitavastatin [extracellular]
   Genes: ABCG2
   Evidence: PMID 23140240

37. efflux of pitavastatin from enterocytes into portal blood
   pitavastatin [cytosol] <-> pitavastatin [extracellular]
   Evidence: PMID 17721009, 17657716, 17086094

38. pravastatin efflux into lumen for excretion into feces
   ATP [cytosol] + H2O [cytosol] + pravastatin [cytosol] -> ADP [cytosol] + H+ [cytosol] + Pi [cytosol] + pravastatin [extracellular]
   Genes: ABCG2
   Evidence: PMID 17177112

39. pravastatin exit into portal blood
   pravastatin [cytosol] <-> pravastatin [extracellular]
   Evidence: PMID 11192473

40. efflux of pravastatin glucuronide into bile
   ATP [cytosol] + H2O [cytosol] + pravastatin glucuronide [cytosol] -> ADP [cytosol] + H+ [cytosol] + Pi [cytosol] + pravastatin glucuronide [extracellular]
   Genes: ABCG2
   Evidence: PMID 16714062, 17177112

41. exit of pravastatin glucuronide into hepatic vein
   pravastatin glucuronide [cytosol] <-> pravastatin glucuronide [extracellular]
   Evidence: PMID 1680649, 11192473, 9804052, 16714062, 18563955

42. efflux of rosuvastatin by BCRP from the enterocytes into lumen
   ATP [cytosol] + H2O [cytosol] + rosuvastatin [cytosol] -> ADP [cytosol] + H+ [cytosol] + Pi [cytosol] + rosuvastatin [extracellular]
   Genes: ABCG2
   Evidence: PMID 23140240

43. exit of rosuvastatin into hepatic vein
   rosuvastatin [cytosol] <-> rosuvastatin [extracellular]
   Evidence: PMID 11256847, 14693307

44. efflux of rosuvastatin-5S-lactone into bile
   ATP [cytosol] + H2O [cytosol] + rosuvastatin-5S-lactone [cytosol] -> ADP [cytosol] + H+ [cytosol] + Pi [cytosol] + rosuvastatin-5S-lactone [extracellular]
   Genes: ABCG2

45. efflux of triol metabolite of pravastatin into bile
   ATP [cytosol] + H2O [cytosol] + triol metabolite of pravastatin [cytosol] -> ADP [cytosol] + H+ [cytosol] + Pi [cytosol] + triol metabolite of pravastatin [extracellular]
   Genes: ABCG2
   Evidence: PMID 16714062, 17177112

46. exit of triol metabolite of pravastatin into hepatic vein
   triol metabolite of pravastatin [cytosol] <-> triol metabolite of pravastatin [extracellular]
   Evidence: PMID 1680649, 11192473, 9804052, 16714062, 18563955

47. 3HPVSCOAitm
   3'-S-hydroxy-pravastatin-CoA [mitochondria] <-> 3'-S-hydroxy-pravastatin-CoA [cytosol]

48. 3HPVSCOAitx
   3'-S-hydroxy-pravastatin-CoA [cytosol] <-> 3'-S-hydroxy-pravastatin-CoA [peroxisome]

49. beta oxidation of 3-S-hydroxy-pravastatin-CoA to tetranor-CoA in hepatocytes, peroxisomes, EC 1.3.3.6, 4.2.1.17, 1.1.1.35, 2.3.1.16
   2 CoA + 2 H2O + 2 NAD+ + O2 + 3'-S-hydroxy-pravastatin-CoA -> 2 acetyl-CoA + 2 H+ + 2 H2O2 + 2 NADH + 3'-S-hydroxy-pravastatin-tetranor-CoA  (peroxisome)
   Genes: ACAA1 or HSD17B4 or ACOX1
   Evidence: PMID 1680649

50. FVSitx
   fluvastatin [cytosol] <-> fluvastatin [peroxisome]

51. formation of deoxy-fluvastatin-dinor, EC 1.3.3.6, 4.2.1.17, 1.1.1.35, 2.3.1.16
   CoA + H2O + NAD+ + fluvastatin -> acetyl-CoA + H+ + H2O2 + NADH + deoxy-fluvastatin-dinor  (peroxisome)
   Genes: ACAA1 or HSD17B4 or ACOX1
   Evidence: PMID 9804052, 8104114

52. NDERSVitr
   N-desmethyl-rosuvastatin [cytosol] <-> N-desmethyl-rosuvastatin [endoplasmic reticulum]

53. RSVLACitr
   rosuvastatin-5S-lactone [cytosol] <-> rosuvastatin-5S-lactone [endoplasmic reticulum]

54. 3HPVSCOAhc
   ATP + CoA + 3'-S-hydroxy-pravastatin -> AMP + PPi + 3'-S-hydroxy-pravastatin-CoA  (cytosol)

55. FVSCOAhc
   ATP + CoA + fluvastatin -> AMP + PPi + fluvastatin-CoA form  (cytosol)

56. FVSCOAitx
   fluvastatin-CoA form [cytosol] <-> fluvastatin-CoA form [peroxisome]

57. beta oxidation (4 cycles) & CYP oxidation of fluvastatin-CoA to des-isoproylpropionic-acid-fluvastatin-CoA in hepatocytes, EC 1.3.3.6, 4.2.1.17, 1.1.1.35, 2.3.1.16, 1.14.13.-
   4 CoA + 4 NAD+ + NADPH + 2 O2 + fluvastatin-CoA form -> 4 acetyl-CoA + 4 H+ + 2 H2O + 2 H2O2 + 4 NADH + NADP+ + des-isoproylpropionic-acid-fluvastatin-CoA  (peroxisome)
   Genes: ACAA1 or HSD17B4 or ACOX1
   Evidence: PMID 9804052, 8104114

58. RSVitr
   rosuvastatin [cytosol] <-> rosuvastatin [endoplasmic reticulum]

59. demethylation of rosuvastatin in hepatocytes, EC 1.14.13.-
   H+ + NADPH + O2 + 2 SAH + rosuvastatin -> H2O2 + NADP+ + 2 SAM + N-desmethyl-rosuvastatin  (endoplasmic reticulum)
   Genes: CYP2C9
   Evidence: PMID 14693307, 11256847, 22108655

60. glucuronidation of rosuvastatin in hepatocytes
   2 UDP-glucuronate + rosuvastatin -> 2 UDP + rosuvastatin-glucuronide  (endoplasmic reticulum)
   Evidence: PMID 14693307, 11256847, 22108655

61. spontaneous conversion to rosuvastatin-5S-lactone in hepatocytes
   rosuvastatin-glucuronide -> 2 glucuronate + rosuvastatin-5S-lactone  (endoplasmic reticulum)
   Evidence: PMID 14693307, 11256847, 22108655, 11950779, 15801541

62. efflux of cerivastatin by P-gp or BCRP from the enterocytes into lumen, EC 3.6.3.44
   ATP [cytosol] + H2O [cytosol] + cerivastatin [cytosol] -> ADP [cytosol] + H+ [cytosol] + Pi [cytosol] + cerivastatin [extracellular]
   Genes: ABCG2
   Evidence: PMID 20103563

63. cerivastatin uptake by enterocytes
   cerivastatin [extracellular] <-> cerivastatin [cytosol]
   Evidence: PMID 10976657

64. beta-glucuronidase of cerivastatin-M1-glucuronide to M1 form, EC 3.2.1.31
   H2O + cerivastatin-M1-glucuronide -> glucuronate + cerivastatin-M1  (endoplasmic reticulum)
   Genes: GUSB
   Evidence: PMID 9172950, 11950779, 15801541

65. glucuronidation of cerivastatin-M1, EC 2.4.1.17
   UDP-glucuronate + cerivastatin-M1 -> H+ + UDP + cerivastatin-M1-glucuronide  (endoplasmic reticulum)
   Genes: UGT1A1
   Evidence: PMID 9172950, 11950779, 15801541

66. beta-glucuronidase of cerivastatin-M23-glucuronide to M23 form, EC 3.2.1.31
   H2O + cerivastatin-M23-glucuronide -> glucuronate + cerivastatin-M23  (endoplasmic reticulum)
   Genes: GUSB
   Evidence: PMID 9172950, 11950779, 15801541

67. glucuronidation of cerivastatin-M23, EC 2.4.1.17
   UDP-glucuronate + cerivastatin-M23 -> H+ + UDP + cerivastatin-M23-glucuronide  (endoplasmic reticulum)
   Genes: UGT1A1
   Evidence: PMID 9172950, 11950779, 15801541

68. beta-glucuronidation of simvastatin-acyl-glucuronide to simvastatin dihydroxy acid form, EC 3.2.1.31
   H2O + simvastatin-acyl-glucuronide -> glucuronate + H+ + simvastatin dihydroxy acid form  (endoplasmic reticulum)
   Genes: GUSB
   Evidence: PMID 11950779

69. glucuronidation of the open acid form of simvastatin, EC 2.4.1.17
   UDP-glucuronate + simvastatin dihydroxy acid form -> UDP + simvastatin-acyl-glucuronide  (endoplasmic reticulum)
   Genes: UGT1A1
   Evidence: PMID 11950779

Subsystem: Drug metabolism